Methionine and cysteine metabolism in Pseudomonas fragi A22
Subsystem of AGORA2 Pseudomonas fragi A22, a genome-scale metabolic model of Pseudomonas fragi A22, version 2.01. It holds 19 reactions and 18 genes.
Reactions are grouped by the subsystem they have in other AGORA2 strains.

reaction | equation | compartment | EC | gene rule | PMID
Methyltransferase | 5 Methyltetrahydropteroyltri L glutamate + S-Adenosyl-L-homocysteine + H+ <=> S-Adenosyl-L-methionine + Tetrahydropteroyltri L glutamate | cytoplasm | 2.1.1.- | O5G_RS0102545 | -
Adenosylhomocysteinase | S-Adenosyl-L-homocysteine + H2O <=> Adenosine + L-homocysteine | cytoplasm | 3.3.1.1 | O5G_RS0115030 | -
O-Acetyl-L-homoserine acetate-lyase | O-Acetyl-L-homoserine + Reduced thioredoxin + thiosulfate(2-) <=> Acetate + H+ + L-homocysteine + Sulfite + Oxidized thioredoxin | cytoplasm | 2.5.1.49 | O5G_RS0104645 or O5G_RS0117945 | -
cysteine synthase (Thiosulfate) | O-Acetyl-L-serine + Reduced thioredoxin + thiosulfate(2-) <=> Acetate + L-cysteine + H+ + Sulfite + Oxidized thioredoxin | cytoplasm | 2.5.1.47 | O5G_RS0112565 | -
Cysteine Desulfhydrase | L-cysteine + H2O => Hydrogen sulfide + Ammonium + Pyruvate | cytoplasm | 4.4.1.1 | O5G_RS0122795 | -
O-acetylhomoserine (thiol)-lyase | O-Acetyl-L-homoserine + Hydrogen sulfide => Acetate + H+ + L-homocysteine | cytoplasm | 2.5.1.49 | O5G_RS0117945 or O5G_RS0104645 | -
5-MethyltetrahydrofolateL-homocysteine S-methyltransferase | 5-Methyltetrahydrofolate + L-homocysteine <=> H+ + L-methionine + 5,6,7,8-Tetrahydrofolate | cytoplasm | 2.1.1.13 | O5G_RS0113930 | -
Methionine Adenosyltransferase | ATP + H2O + L-methionine => S-Adenosyl-L-methionine + phosphate + Diphosphate | cytoplasm | 2.5.1.6 | O5G_RS0114910 | -
L-methionine-S-oxide reductase, reversible | L-Methionine Sulfoxide + Reduced thioredoxin <=> H2O + L-methionine + Oxidized thioredoxin | cytoplasm | 1.8.4.13, 1.8.4.14 | O5G_RS0110290 | -
5 methyltetrahydropteroyltriglutamate homocysteine S methyltransferase | 5 Methyltetrahydropteroyltri L glutamate + L-homocysteine => L-methionine + Tetrahydropteroyltri L glutamate | cytoplasm | 2.1.1.14 | O5G_RS0102545 | -
cysteine synthase | O-Acetyl-L-serine + Hydrogen sulfide => Acetate + L-cysteine + H+ | cytoplasm | 2.5.1.47 | O5G_RS0112565 or O5G_RS0103705 | -
O-succinylhomoserine lyase (H2S), irreversible | Hydrogen sulfide + O-Succinyl-L-homoserine => H+ + L-homocysteine + Succinate | cytoplasm | 4.2.99.9 | O5G_RS0117945 | -
cystathionine b-lyase | L-cystathionine + H2O => L-homocysteine + Ammonium + Pyruvate | cytoplasm | 4.4.1.8 | O5G_RS0122795 | -
Acireductone Dixoygenase 1 (Homo Sapiens) | 1,2-Dihydroxy-5-(Methylthio)Pent-1-En-3-One + O2 => 2-keto-4-methylthiobutyrate + Formate + H+ | cytoplasm | - | O5G_RS0111715 | -
2-keto-4-methylthiobutyrate transamination | 2-keto-4-methylthiobutyrate + L-glutamate => 2-Oxoglutarate + L-methionine | cytoplasm | 2.6.1.5, 2.6.1.57 | O5G_RS0102260 | -
homoserine O-trans-acetylase | Acetyl-CoA + L-homoserine <=> O-Acetyl-L-homoserine + CoA | cytoplasm | 2.3.1.31 | O5G_RS0115150 | -
RE3009C | Phosphoadenosine phosphosulfate + Reduced thioredoxin => 2 H+ + adenosine 3,5-bismonophosphate(4-) + Sulfite + Oxidized thioredoxin | cytoplasm | - | O5G_RS0103940 and O5G_RS0103940 | -
Serine acetyltransferase (EC 2.3.1.30) | Acetyl-CoA + L-serine => O-Acetyl-L-serine + CoA | cytoplasm | 2.3.1.30 | O5G_RS0102170 or O5G_RS0116380 | -
L-Serine Ammonia-Lyase Ec:4.3.1.17 | L-serine => Ammonium + Pyruvate | cytoplasm | 4.3.1.17 | (O5G_RS0106010 or O5G_RS0114790) and (O5G_RS0106010 or O5G_RS0114790) | -